Metabolic pathways - Corynebacterium propinquum (part 2 of 5)
KEGG pathway cprp01100
Organism: Corynebacterium propinquum (Prokaryotes > Bacteria > Actinomycetota > Corynebacterium)
The steps and any description are KEGG's general ones. This genome's genes are matched to them by orthology.

Deoxyribonucleotide biosynthesis, ADP/GDP/CDP/UDP => dATP/dGTP/dCTP/dUTP (module M00053, complete in this genome):
7. New starting compound: UDP <=> dUDP. dUDP + Thioredoxin disulfide + H2O <=> Thioredoxin + UDP (R02018, EC 1.17.4.1). Catalysed by ribonucleoside-diphosphate reductase alpha chain: nrdE; ribonucleoside-diphosphate reductase beta chain: nrdF.
8. dUDP <=> dUTP. ATP + dUDP <=> ADP + dUTP (R02331, EC 2.7.4.6). Catalysed by nucleoside-diphosphate kinase: ndk.

Pyrimidine deoxyribonucleotide biosynthesis, UDP => dTTP (module M00938, complete in this genome):
1. UDP <=> dUDP. Reaction R02018 (nrdE, nrdF), as in step 7 of module M00053.
2. dUDP <=> dUTP. Reaction R02331 (ndk), as in step 8 of module M00053.
3. dUTP <=> dUMP. dUTP + H2O <=> dUMP + Diphosphate (R02100, EC 3.6.1.23). Catalysed by dUTP diphosphatase: dut (I6I69_00630).
4. dUMP <=> dTMP. dUMP + 5,10-Methylenetetrahydrofolate <=> Dihydrofolate + dTMP (R02101, EC 2.1.1.45). Catalysed by thymidylate synthase: I6I69_08950. Alternatively: 5,10-Methylenetetrahydrofolate + dUMP + NADPH + H+ <=> Tetrahydrofolate + dTMP + NADP+ (R06613, EC 2.1.1.148). Catalysed by thymidylate synthase (FAD): I6I69_00890.
5. dTMP <=> dTDP. ATP + dTMP <=> ADP + dTDP (R02094, EC 2.7.4.9). Catalysed by dTMP kinase: I6I69_08475.
6. dTDP <=> dTTP. ATP + dTDP <=> ADP + dTTP (R02093, EC 2.7.4.6). Catalysed by nucleoside-diphosphate kinase: ndk.

UDP-MurNAc biosynthesis, Fru-6P => UDP-MurNAc (module M00995, complete in this genome):
1. D-Fructose 6-phosphate <=> D-Glucosamine 6-phosphate. L-Glutamine + D-Fructose 6-phosphate <=> L-Glutamate + D-Glucosamine 6-phosphate (R00768, EC 2.6.1.16). Catalysed by glutamine---fructose-6-phosphate transaminase (isomerizing): glmS (I6I69_03260).
2. D-Glucosamine 6-phosphate <=> alpha-D-Glucosamine 1-phosphate. alpha-D-Glucosamine 1-phosphate <=> D-Glucosamine 6-phosphate (R02060, EC 5.4.2.10). Catalysed by phosphoglucosamine mutase: I6I69_03285.
3. alpha-D-Glucosamine 1-phosphate <=> N-Acetyl-alpha-D-glucosamine 1-phosphate. Acetyl-CoA + alpha-D-Glucosamine 1-phosphate <=> CoA + N-Acetyl-alpha-D-glucosamine 1-phosphate (R05332, EC 2.3.1.157). Catalysed by bifunctional UDP-N-acetylglucosamine pyrophosphorylase / glucosamine-1-phosphate N-acetyltransferase: glmU (I6I69_09415).
4. N-Acetyl-alpha-D-glucosamine 1-phosphate <=> UDP-N-acetyl-alpha-D-glucosamine. UTP + N-Acetyl-alpha-D-glucosamine 1-phosphate <=> Diphosphate + UDP-N-acetyl-alpha-D-glucosamine (R00416, EC 2.7.7.23). Catalysed by bifunctional UDP-N-acetylglucosamine pyrophosphorylase / glucosamine-1-phosphate N-acetyltransferase: glmU.
5. UDP-N-acetyl-alpha-D-glucosamine <=> UDP-N-acetyl-3-(1-carboxyvinyl)-D-glucosamine. Phosphoenolpyruvate + UDP-N-acetyl-alpha-D-glucosamine <=> UDP-N-acetyl-3-(1-carboxyvinyl)-D-glucosamine + Orthophosphate (R00660, EC 2.5.1.7). Catalysed by UDP-N-acetylglucosamine 1-carboxyvinyltransferase: murA (I6I69_07770).
6. UDP-N-acetyl-3-(1-carboxyvinyl)-D-glucosamine <=> UDP-N-acetylmuramate. UDP-N-acetylmuramate + NAD+ <=> UDP-N-acetyl-3-(1-carboxyvinyl)-D-glucosamine + NADH + H+ (R03191, EC 1.3.1.98). Catalysed by UDP-N-acetylmuramate dehydrogenase: I6I69_04090. Alternatively: UDP-N-acetylmuramate + NADP+ <=> UDP-N-acetyl-3-(1-carboxyvinyl)-D-glucosamine + NADPH + H+ (R03192, EC 1.3.1.98). Catalysed by UDP-N-acetylmuramate dehydrogenase: I6I69_04090.

Methylcitrate cycle (module M00982, complete in this genome):
1. Oxaloacetate + Propanoyl-CoA <=> 2-Methylcitrate. 2-Methylcitrate + CoA <=> Propanoyl-CoA + Oxaloacetate + H2O (R00931, EC 2.3.3.5). Catalysed by 2-methylcitrate synthase: I6I69_08925.
2. 2-Methylcitrate <=> 2-Methyl-trans-aconitate. Reaction R11263. No gene is listed for this step.
3. 2-Methyl-trans-aconitate <=> (Z)-But-2-ene-1,2,3-tricarboxylate. Reaction R11264. No gene is listed for this step.
- Alternative to steps 2-3: 2-Methylcitrate <=> (Z)-But-2-ene-1,2,3-tricarboxylate. 2-Methylcitrate <=> (Z)-But-2-ene-1,2,3-tricarboxylate + H2O (R04424, EC 4.2.1.79). Catalysed by 2-methylcitrate dehydratase: I6I69_08915.
4. (Z)-But-2-ene-1,2,3-tricarboxylate <=> (2S,3R)-3-Hydroxybutane-1,2,3-tricarboxylate. (2S,3R)-3-Hydroxybutane-1,2,3-tricarboxylate <=> (Z)-But-2-ene-1,2,3-tricarboxylate + H2O (R04425, EC 4.2.1.99). Catalysed by aconitate hydratase A / 2-methylisocitrate dehydratase: I6I69_00005.
5. (2S,3R)-3-Hydroxybutane-1,2,3-tricarboxylate <=> Succinate. (2S,3R)-3-Hydroxybutane-1,2,3-tricarboxylate <=> Pyruvate + Succinate (R00409, EC 4.1.3.30). Catalysed by isocitrate/methylisocitrate lyase: aceA (I6I69_09245); methylisocitrate lyase: prpB (I6I69_08920).
6. Succinate <=> Fumarate. Reaction R02164 (I6I69_04135, I6I69_04130, I6I69_04140), as in step 8 of module M00009.
7. Fumarate <=> (S)-Malate. Reaction R01082 (I6I69_09625), as in step 9 of module M00009.
8. (S)-Malate <=> Oxaloacetate. Reaction R00361 (mqo), as in step 10 of module M00009.

Tryptophan biosynthesis, chorismate => tryptophan (module M00023, complete in this genome):
1. Chorismate <=> Anthranilate. Chorismate + Ammonia <=> Anthranilate + Pyruvate + H2O (R00985, EC 4.1.3.27). Catalysed by anthranilate synthase component I: I6I69_05525; anthranilate synthase component II: I6I69_05530. Alternatively: Chorismate + L-Glutamine <=> Anthranilate + Pyruvate + L-Glutamate (R00986, EC 4.1.3.27). Catalysed by anthranilate synthase component I: I6I69_05525; anthranilate synthase component II: I6I69_05530.
2. Anthranilate <=> N-(5-Phospho-D-ribosyl)anthranilate. N-(5-Phospho-D-ribosyl)anthranilate + Diphosphate <=> Anthranilate + 5-Phospho-alpha-D-ribose 1-diphosphate (R01073, EC 2.4.2.18). Catalysed by anthranilate phosphoribosyltransferase: trpD (I6I69_05535).
3. N-(5-Phospho-D-ribosyl)anthranilate <=> 1-(2-Carboxyphenylamino)-1-deoxy-D-ribulose 5-phosphate (R03509, EC 5.3.1.24). Catalysed by indole-3-glycerol phosphate synthase / phosphoribosylanthranilate isomerase: trpCF (I6I69_05540); phosphoribosyl isomerase A: priA.
4. 1-(2-Carboxyphenylamino)-1-deoxy-D-ribulose 5-phosphate <=> Indoleglycerol phosphate. 1-(2-Carboxyphenylamino)-1-deoxy-D-ribulose 5-phosphate <=> Indoleglycerol phosphate + CO2 + H2O (R03508, EC 4.1.1.48). Catalysed by indole-3-glycerol phosphate synthase: I6I69_01315; indole-3-glycerol phosphate synthase / phosphoribosylanthranilate isomerase: trpCF.
5. Indoleglycerol phosphate <=> L-Tryptophan. L-Serine + Indoleglycerol phosphate <=> L-Tryptophan + D-Glyceraldehyde 3-phosphate + H2O (R02722, EC 4.2.1.20). Catalysed by tryptophan synthase alpha chain: trpA (I6I69_05550); tryptophan synthase beta chain: trpB (I6I69_05545).

Mycolic acid biosynthesis, meromycolic acid + alpha-carboxyacyl-CoA + trehalose => TMM => TDM/mAGP/GMM (module M00887, complete in this genome):
1. Very-long-chain acyl-CoA <=> Very-long-chain alpha-carboxyacyl-CoA. ATP + Very-long-chain acyl-CoA + HCO3- <=> ADP + Orthophosphate + Very-long-chain alpha-carboxyacyl-CoA (R13256, EC 6.4.1.-). Catalysed by acetyl-CoA/propionyl-CoA/long-chain acyl-CoA carboxylase, biotin carboxylase, biotin carboxyl carrier protein: I6I69_02750; long-chain acyl-CoA carboxylase carboxyl transferase subunit: I6I69_04690; propionyl-CoA/long-chain acyl-CoA carboxylase carboxyl transferase subunit: I6I69_02710, I6I69_02720; acyl-CoA carboxylase epsilon subunit: I6I69_02725.
2. New starting compound: Meromycolic acid <=> Meromycoloyl-[acp Pks13]. ATP + Meromycolic acid + Acyl-carrier protein <=> AMP + Diphosphate + Meromycoloyl-[acp Pks13] (R13274, EC 6.2.1.-). Catalysed by fatty acyl-AMP ligase FadD32: I6I69_04700.
3. Meromycoloyl-[acp Pks13] + Very-long-chain alpha-carboxyacyl-CoA + alpha,alpha-Trehalose <=> Trehalose mycolic-beta-ketoester. Meromycoloyl-[acp] + Very-long-chain alpha-carboxyacyl-CoA + alpha,alpha-Trehalose <=> Trehalose mycolic-beta-ketoester + CoA + CO2 + Acyl-carrier protein (R13275). Catalysed by polyketide synthase 13: I6I69_04695.
4. Trehalose mycolic-beta-ketoester <=> Trehalose monomycolate. Trehalose monomycolate + NADP+ <=> Trehalose mycolic-beta-ketoester + NADPH + H+ (R13276). Catalysed by mycolic acid reductase: I6I69_08060.
5. Trehalose monomycolate <=> Trehalose dimycolate. 2 Trehalose monomycolate <=> alpha,alpha-Trehalose + Trehalose dimycolate (R13277, EC 2.3.1.122). Catalysed by diacylglycerol O-acyltransferase / trehalose O-mycolyltransferase / mycolyltransferase Ag85: I6I69_04720.
6. From the product of step 4: Trehalose monomycolate <=> mAGP. Trehalose monomycolate + AGP <=> alpha,alpha-Trehalose + mAGP (R13278, EC 2.3.1.-). Catalysed by diacylglycerol O-acyltransferase / trehalose O-mycolyltransferase / mycolyltransferase Ag85: I6I69_04720.
7. From the product of step 4: Trehalose monomycolate + D-Glucose <=> Glucose monomycolate. Trehalose monomycolate + D-Glucose <=> alpha,alpha-Trehalose + Glucose monomycolate (R13280, EC 2.3.1.-). Catalysed by diacylglycerol O-acyltransferase / trehalose O-mycolyltransferase / mycolyltransferase Ag85: I6I69_04720.

Ornithine biosynthesis, glutamate => ornithine (module M00028, complete in this genome):
1. L-Glutamate <=> N-Acetyl-L-glutamate. Acetyl-CoA + L-Glutamate <=> CoA + N-Acetyl-L-glutamate (R00259, EC 2.3.1.1). Catalysed by glutamate N-acetyltransferase / amino-acid N-acetyltransferase: argJ (I6I69_10645); N-acetylglutamate synthase: I6I69_07200.
2. N-Acetyl-L-glutamate <=> N-Acetyl-L-glutamate 5-phosphate. ATP + N-Acetyl-L-glutamate <=> ADP + N-Acetyl-L-glutamate 5-phosphate (R02649, EC 2.7.2.8). Catalysed by acetylglutamate kinase: argB (I6I69_10650).
3. N-Acetyl-L-glutamate 5-phosphate <=> N-Acetyl-L-glutamate 5-semialdehyde. N-Acetyl-L-glutamate 5-semialdehyde + Orthophosphate + NADP+ <=> N-Acetyl-L-glutamate 5-phosphate + NADPH + H+ (R03443, EC 1.2.1.38). Catalysed by N-acetyl-gamma-glutamyl-phosphate reductase: I6I69_10640.
4. N-Acetyl-L-glutamate 5-semialdehyde <=> N-Acetylornithine. N-Acetylornithine + 2-Oxoglutarate <=> N-Acetyl-L-glutamate 5-semialdehyde + L-Glutamate (R02283, EC 2.6.1.11). Catalysed by acetylornithine/N-succinyldiaminopimelate aminotransferase: I6I69_10655.
5. N-Acetylornithine <=> L-Ornithine. N-Acetylornithine + L-Glutamate <=> L-Ornithine + N-Acetyl-L-glutamate (R02282, EC 2.3.1.35). Catalysed by glutamate N-acetyltransferase / amino-acid N-acetyltransferase: argJ.

Guanine ribonucleotide biosynthesis, IMP => GDP,GTP (module M00050, complete in this genome):
1. IMP <=> Xanthosine 5'-phosphate. IMP + NAD+ + H2O <=> Xanthosine 5'-phosphate + NADH + H+ (R01130, EC 1.1.1.205). Catalysed by IMP dehydrogenase: I6I69_03195, guaB (I6I69_03200).
2. Xanthosine 5'-phosphate <=> GMP. ATP + Xanthosine 5'-phosphate + Ammonia <=> AMP + Diphosphate + GMP (R01230, EC 6.3.5.2). Catalysed by GMP synthase (glutamine-hydrolysing): I6I69_00015, guaA (I6I69_03185). Alternatively: ATP + Xanthosine 5'-phosphate + L-Glutamine + H2O <=> AMP + Diphosphate + GMP + L-Glutamate (R01231, EC 6.3.5.2). Catalysed by GMP synthase (glutamine-hydrolysing): I6I69_00015, guaA.
3. GMP <=> GDP. ATP + GMP <=> ADP + GDP (R00332, EC 2.7.4.8). Catalysed by guanylate kinase: gmk (I6I69_00285).
4. GDP <=> GTP. ATP + GDP <=> ADP + GTP (R00330, EC 2.7.4.6). Catalysed by nucleoside-diphosphate kinase: ndk.

Pentose phosphate pathway, oxidative phase, glucose-6P => ribulose-5P (module M00006, complete in this genome):
1. beta-D-Glucose 6-phosphate <=> D-Glucono-1,5-lactone 6-phosphate. beta-D-Glucose 6-phosphate + NADP+ <=> D-Glucono-1,5-lactone 6-phosphate + NADPH + H+ (R02736, EC 1.1.1.363, 1.1.1.49). Catalysed by glucose-6-phosphate 1-dehydrogenase: I6I69_00165. Alternatively: beta-D-Glucose 6-phosphate + NAD+ <=> D-Glucono-1,5-lactone 6-phosphate + NADH + H+ (R10907, EC 1.1.1.363). Catalysed by glucose-6-phosphate 1-dehydrogenase: I6I69_00165.
2. D-Glucono-1,5-lactone 6-phosphate <=> 6-Phospho-D-gluconate. D-Glucono-1,5-lactone 6-phosphate + H2O <=> 6-Phospho-D-gluconate (R02035, EC 3.1.1.31). Catalysed by 6-phosphogluconolactonase: pgl (I6I69_00175).
3. 6-Phospho-D-gluconate <=> D-Ribulose 5-phosphate. 6-Phospho-D-gluconate + NADP+ <=> D-Ribulose 5-phosphate + CO2 + NADPH + H+ (R01528, EC 1.1.1.44). Catalysed by 6-phosphogluconate dehydrogenase: gndA (I6I69_10860). Alternatively: 6-Phospho-D-gluconate + NAD+ <=> D-Ribulose 5-phosphate + CO2 + NADH + H+ (R10221, EC 1.1.1.343). Catalysed by 6-phosphogluconate dehydrogenase: gndA.

Coenzyme A biosynthesis, pantothenate => CoA (module M00120, complete in this genome):
1. Pantothenate <=> D-4'-Phosphopantothenate. ATP + Pantothenate <=> ADP + D-4'-Phosphopantothenate (R03018, EC 2.7.1.33). Catalysed by type I pantothenate kinase: I6I69_09530.
2. D-4'-Phosphopantothenate <=> (R)-4'-Phosphopantothenoyl-L-cysteine. CTP + D-4'-Phosphopantothenate + L-Cysteine <=> CMP + Diphosphate + (R)-4'-Phosphopantothenoyl-L-cysteine (R04231, EC 6.3.2.5). Catalysed by phosphopantothenoylcysteine decarboxylase / phosphopantothenate---cysteine ligase: coaBC (I6I69_00270).
3. (R)-4'-Phosphopantothenoyl-L-cysteine <=> Pantetheine 4'-phosphate. (R)-4'-Phosphopantothenoyl-L-cysteine <=> Pantetheine 4'-phosphate + CO2 (R03269, EC 4.1.1.36). Catalysed by phosphopantothenoylcysteine decarboxylase / phosphopantothenate---cysteine ligase: coaBC.
4. Pantetheine 4'-phosphate <=> Dephospho-CoA. ATP + Pantetheine 4'-phosphate <=> Diphosphate + Dephospho-CoA (R03035, EC 2.7.7.3). Catalysed by pantetheine-phosphate adenylyltransferase: coaD (I6I69_10405).
5. Dephospho-CoA <=> CoA. ATP + Dephospho-CoA <=> ADP + CoA (R00130, EC 2.7.1.24). Catalysed by dephospho-CoA kinase: I6I69_10545.

Biotin biosynthesis, pimeloyl-ACP/CoA => biotin (module M00123, complete in this genome):
1. Pimeloyl-[acyl-carrier protein] <=> 8-Amino-7-oxononanoate. Pimeloyl-[acyl-carrier protein] + L-Alanine <=> 8-Amino-7-oxononanoate + Acyl-carrier protein + CO2 (R10124, EC 2.3.1.47). Catalysed by 8-amino-7-oxononanoate synthase: I6I69_10260.
2. New starting compound: Pimeloyl-CoA <=> 8-Amino-7-oxononanoate. Pimeloyl-CoA + L-Alanine <=> 8-Amino-7-oxononanoate + CoA + CO2 (R03210, EC 2.3.1.47). Catalysed by 8-amino-7-oxononanoate synthase: I6I69_10260.
3. 8-Amino-7-oxononanoate <=> 7,8-Diaminononanoate. S-Adenosyl-L-methionine + 8-Amino-7-oxononanoate <=> S-Adenosyl-4-methylthio-2-oxobutanoate + 7,8-Diaminononanoate (R03231, EC 2.6.1.62). Catalysed by adenosylmethionine---8-amino-7-oxononanoate aminotransferase: I6I69_07960.
4. 7,8-Diaminononanoate <=> Dethiobiotin. ATP + 7,8-Diaminononanoate + CO2 <=> ADP + Orthophosphate + Dethiobiotin (R03182, EC 6.3.3.3). Catalysed by dethiobiotin synthetase: I6I69_07965.
5. Dethiobiotin <=> Biotin. Dethiobiotin + Sulfur donor + 2 S-Adenosyl-L-methionine + 2 e- + 2 H+ <=> Biotin + 2 L-Methionine + 2 5'-Deoxyadenosine (R01078, EC 2.8.1.6). Catalysed by biotin synthase: bioB (I6I69_05945).

Galactofuranan biosynthesis, decaprenyl phosphate + UDP-GlcNAc (+ dTDP-Rha/UDP-Galf) => GL-5 (module M00888, complete in this genome):
1. Decaprenol phosphate + UDP-N-acetyl-D-glucosamine <=> GlcNAc-pyrophosphoryldecaprenol. UDP-N-acetyl-D-glucosamine + Decaprenol phosphate <=> UMP + GlcNAc-pyrophosphoryldecaprenol (R12075, EC 2.7.8.35). Catalysed by UDP-GlcNAc:undecaprenyl-phosphate/decaprenyl-phosphate GlcNAc-1-phosphate transferase: I6I69_10025.
2. GlcNAc-pyrophosphoryldecaprenol + dTDP-L-rhamnose <=> Rhamnosyl-N-acetyl-glucosaminyl-decaprenyl diphosphate. dTDP-L-rhamnose + GlcNAc-pyrophosphoryldecaprenol <=> dTDP + Rhamnosyl-N-acetyl-glucosaminyl-decaprenyl diphosphate (R12077, EC 2.4.1.289). Catalysed by N-acetylglucosaminyl-diphospho-decaprenol L-rhamnosyltransferase: I6I69_08430.
3. Rhamnosyl-N-acetyl-glucosaminyl-decaprenyl diphosphate + UDP-alpha-D-galactofuranose <=> Glycolipid 3. UDP-alpha-D-galactofuranose + Rhamnosyl-N-acetyl-glucosaminyl-decaprenyl diphosphate <=> UDP + Glycolipid 3 (R12078, EC 2.4.1.287). Catalysed by rhamnopyranosyl-N-acetylglucosaminyl-diphospho-decaprenol beta-1,3/1,4-galactofuranosyltransferase: I6I69_06395.
4. Glycolipid 3 <=> Glycolipid 4. UDP-alpha-D-galactofuranose + Glycolipid 3 <=> UDP + Glycolipid 4 (R12079, EC 2.4.1.287). Catalysed by rhamnopyranosyl-N-acetylglucosaminyl-diphospho-decaprenol beta-1,3/1,4-galactofuranosyltransferase: I6I69_06395.
5. Glycolipid 4 <=> Glycolipid 5. UDP-alpha-D-galactofuranose + Glycolipid 4 <=> UDP + Glycolipid 5 (R12080, EC 2.4.1.288). Catalysed by galactofuranosylgalactofuranosylrhamnosyl-N-acetylglucosaminyl-diphospho-decaprenol beta-1,5/1,6-galactofuranosyltransferase: I6I69_04735.

Adenine ribonucleotide biosynthesis, IMP => ADP,ATP (module M00049, complete in this genome):
1. IMP <=> N6-(1,2-Dicarboxyethyl)-AMP. GTP + IMP + L-Aspartate <=> GDP + Orthophosphate + N6-(1,2-Dicarboxyethyl)-AMP (R01135, EC 6.3.4.4). Catalysed by adenylosuccinate synthase: I6I69_07160.
2. N6-(1,2-Dicarboxyethyl)-AMP <=> AMP. N6-(1,2-Dicarboxyethyl)-AMP <=> Fumarate + AMP (R01083, EC 4.3.2.2). Catalysed by adenylosuccinate lyase: I6I69_07575.
3. AMP <=> ADP. ATP + AMP <=> 2 ADP (R00127, EC 2.7.4.3). Catalysed by adenylate kinase: I6I69_03455.
4. ADP <=> ATP. ATP + NDP <=> ADP + Nucleoside triphosphate (R00331, EC 2.7.4.6). Catalysed by nucleoside-diphosphate kinase: ndk.

C1-unit interconversion, prokaryotes (module M00140, complete in this genome):
1. Tetrahydrofolate <=> 5,10-Methylenetetrahydrofolate. 5,10-Methylenetetrahydrofolate + Glycine + H2O <=> Tetrahydrofolate + L-Serine (R00945, EC 2.1.2.1). Catalysed by glycine hydroxymethyltransferase: I6I69_09535.
2. 5,10-Methylenetetrahydrofolate <=> 5,10-Methenyltetrahydrofolate. 5,10-Methylenetetrahydrofolate + NADP+ <=> 5,10-Methenyltetrahydrofolate + NADPH (R01220, EC 1.5.1.5). Catalysed by methylenetetrahydrofolate dehydrogenase (NADP+) / methenyltetrahydrofolate cyclohydrolase: I6I69_02890.
3. 5,10-Methenyltetrahydrofolate <=> 10-Formyltetrahydrofolate. 5,10-Methenyltetrahydrofolate + H2O <=> 10-Formyltetrahydrofolate + H+ (R01655, EC 3.5.4.9). Catalysed by methylenetetrahydrofolate dehydrogenase (NADP+) / methenyltetrahydrofolate cyclohydrolase: I6I69_02890.
4. 10-Formyltetrahydrofolate <=> Tetrahydrofolate. Tetrahydrofolate + Formate + ATP <=> ADP + Orthophosphate + 10-Formyltetrahydrofolate (R00943, EC 6.3.4.3). Catalysed by formate--tetrahydrofolate ligase: I6I69_10980.

Histidine degradation, histidine => N-formiminoglutamate => glutamate (module M00045, complete in this genome):
1. L-Histidine <=> Urocanate. L-Histidine <=> Urocanate + Ammonia (R01168, EC 4.3.1.3). Catalysed by histidine ammonia-lyase: hutH (I6I69_05515).
2. Urocanate <=> 4-Imidazolone-5-propanoate. 4-Imidazolone-5-propanoate <=> Urocanate + H2O (R02914, EC 4.2.1.49). Catalysed by urocanate hydratase: I6I69_08655.
3. 4-Imidazolone-5-propanoate <=> N-Formimino-L-glutamate. 4-Imidazolone-5-propanoate + H2O <=> N-Formimino-L-glutamate (R02288, EC 3.5.2.7). Catalysed by imidazolonepropionase: I6I69_05520.
4. N-Formimino-L-glutamate <=> N-Formyl-L-glutamate. Reaction R02286. No gene is listed for this step.
5. N-Formyl-L-glutamate <=> L-Glutamate. Reaction R00525. No gene is listed for this step.
- Alternative to steps 4-5: N-Formimino-L-glutamate <=> L-Glutamate. N-Formimino-L-glutamate + H2O <=> L-Glutamate + Formamide (R02285, EC 3.5.3.8). Catalysed by formiminoglutamase: hutG (I6I69_05510), hutG (I6I69_09850).

Galactose degradation, Leloir pathway, galactose => alpha-D-glucose-1P (module M00632, complete in this genome):
1. D-Galactose <=> alpha-D-Galactose (R10619, EC 5.1.3.3). Catalysed by aldose 1-epimerase: I6I69_06265.
2. alpha-D-Galactose <=> alpha-D-Galactose 1-phosphate. ATP + alpha-D-Galactose <=> ADP + alpha-D-Galactose 1-phosphate (R01092, EC 2.7.1.6). Catalysed by galactokinase: I6I69_02030, galK (I6I69_06245).
3. alpha-D-Galactose 1-phosphate + UDP-glucose <=> UDP-alpha-D-galactose + D-Glucose 1-phosphate. UDP-glucose + alpha-D-Galactose 1-phosphate <=> D-Glucose 1-phosphate + UDP-alpha-D-galactose (R00955, EC 2.7.7.12). Catalysed by UDPglucose--hexose-1-phosphate uridylyltransferase: galT (I6I69_06250).
4. UDP-alpha-D-galactose <=> UDP-glucose. UDP-glucose <=> UDP-alpha-D-galactose (R00291, EC 5.1.3.2). Catalysed by UDP-glucose 4-epimerase: galE (I6I69_00700), I6I69_06345.

Leucine biosynthesis, 2-oxoisovalerate => 2-oxoisocaproate (module M00432, complete in this genome):
1. 3-Methyl-2-oxobutanoic acid + Acetyl-CoA <=> alpha-Isopropylmalate. alpha-Isopropylmalate + CoA <=> Acetyl-CoA + 3-Methyl-2-oxobutanoic acid + H2O (R01213, EC 2.3.3.13). Catalysed by 2-isopropylmalate synthase: leuA (I6I69_04425).
2. alpha-Isopropylmalate => (2R,3S)-3-Isopropylmalate. alpha-Isopropylmalate <=> 2-Isopropylmaleate + H2O (R03968, EC 4.2.1.33). Catalysed by 3-isopropylmalate/(R)-2-methylmalate dehydratase large subunit: leuC (I6I69_10350); 3-isopropylmalate/(R)-2-methylmalate dehydratase small subunit: leuD (I6I69_10355). Then: (2R,3S)-3-Isopropylmalate <=> 2-Isopropylmaleate + H2O (R04001, EC 4.2.1.33). Catalysed by 3-isopropylmalate/(R)-2-methylmalate dehydratase large subunit: leuC; 3-isopropylmalate/(R)-2-methylmalate dehydratase small subunit: leuD.
3. (2R,3S)-3-Isopropylmalate <=> 4-Methyl-2-oxopentanoate. (2R,3S)-3-Isopropylmalate + NAD+ <=> (2S)-2-Isopropyl-3-oxosuccinate + NADH + H+ (R04426, EC 1.1.1.85). Catalysed by 3-isopropylmalate dehydrogenase: I6I69_10275. Then: 4-Methyl-2-oxopentanoate + CO2 <=> (2S)-2-Isopropyl-3-oxosuccinate (R01652). Non-enzymatic.

dTDP-L-Rha biosynthesis, Glc-1P => dTDP-L-Rha (module M00793, complete in this genome):
1. D-Glucose 1-phosphate <=> dTDP-glucose. dTTP + D-Glucose 1-phosphate <=> Diphosphate + dTDP-glucose (R02328, EC 2.7.7.24). Catalysed by glucose-1-phosphate thymidylyltransferase: rfbA (I6I69_04165).
2. dTDP-glucose <=> dTDP-4-oxo-6-deoxy-D-glucose. dTDP-glucose <=> dTDP-4-oxo-6-deoxy-D-glucose + H2O (R06513, EC 4.2.1.46). Catalysed by dTDP-glucose 4,6-dehydratase: rfbB (I6I69_04155).
3. dTDP-4-oxo-6-deoxy-D-glucose <=> dTDP-4-dehydro-beta-L-rhamnose (R06514, EC 5.1.3.13). Catalysed by dTDP-4-dehydrorhamnose 3,5-epimerase/reductase: rfbD (I6I69_04160).
4. dTDP-4-dehydro-beta-L-rhamnose <=> dTDP-L-rhamnose. dTDP-L-rhamnose + NADP+ <=> dTDP-4-dehydro-beta-L-rhamnose + NADPH + H+ (R02777, EC 1.1.1.133). Catalysed by dTDP-4-dehydrorhamnose 3,5-epimerase/reductase: rfbD.

Lipoic acid biosynthesis, plants and bacteria, octanoyl-ACP => dihydrolipoyl-E2/H (module M00881, complete in this genome):
1. Octanoyl-[acp] <=> [Lipoyl-carrier protein E2]-N6-octanoyl-L-lysine. Octanoyl-[acp] + Lipoyl-carrier protein E2 <=> [Lipoyl-carrier protein E2]-N6-octanoyl-L-lysine + Acyl-carrier protein (R12427, EC 2.3.1.181). Catalysed by lipoyl(octanoyl) transferase: lipB (I6I69_01960).
2. [Lipoyl-carrier protein E2]-N6-octanoyl-L-lysine <=> Enzyme N6-(dihydrolipoyl)lysine. [Lipoyl-carrier protein E2]-N6-octanoyl-L-lysine + [Fe-S] cluster scaffold protein carrying a [4Fe-4S]2+ cluster + 2 S-Adenosyl-L-methionine + 2 Reduced [2Fe-2S] ferredoxin + 8 H+ <=> Enzyme N6-(dihydrolipoyl)lysine + [Fe-S] cluster scaffold protein + 2 Hydrogen sulfide + 4 Fe2+ + 2 L-Methionine + 2 5'-Deoxyadenosine + 2 Oxidized [2Fe-2S] ferredoxin (R12423, EC 2.8.1.8). Catalysed by lipoyl synthase: lipA (I6I69_01965).
3. From the substrate of step 1: Octanoyl-[acp] <=> [Glycine cleavage system H]-N6-octanoyl-L-lysine. Octanoyl-[acp] + Glycine cleavage system H <=> [Glycine cleavage system H]-N6-octanoyl-L-lysine + Acyl-carrier protein (R12428, EC 2.3.1.181). Catalysed by lipoyl(octanoyl) transferase: lipB.
4. [Glycine cleavage system H]-N6-octanoyl-L-lysine <=> Dihydrolipoylprotein. [Glycine cleavage system H]-N6-octanoyl-L-lysine + [Fe-S] cluster scaffold protein carrying a [4Fe-4S]2+ cluster + 2 S-Adenosyl-L-methionine + 2 Reduced [2Fe-2S] ferredoxin + 8 H+ <=> Dihydrolipoylprotein + [Fe-S] cluster scaffold protein + 2 Hydrogen sulfide + 4 Fe2+ + 2 L-Methionine + 2 5'-Deoxyadenosine + 2 Oxidized [2Fe-2S] ferredoxin (R12424, EC 2.8.1.8). Catalysed by lipoyl synthase: lipA.

Serine biosynthesis, glycerate-3P => serine (module M00020, complete in this genome):
1. 3-Phospho-D-glycerate <=> 3-Phosphonooxypyruvate. 3-Phospho-D-glycerate + NAD+ <=> 3-Phosphonooxypyruvate + NADH + H+ (R01513, EC 1.1.1.95). Catalysed by D-3-phosphoglycerate dehydrogenase / 2-oxoglutarate reductase: I6I69_10255.
2. 3-Phosphonooxypyruvate <=> O-Phospho-L-serine. O-Phospho-L-serine + 2-Oxoglutarate <=> 3-Phosphonooxypyruvate + L-Glutamate (R04173, EC 2.6.1.52). Catalysed by phosphoserine aminotransferase: serC (I6I69_08880).
3. O-Phospho-L-serine <=> L-Serine. O-Phospho-L-serine + H2O <=> L-Serine + Orthophosphate (R00582, EC 3.1.3.3). Catalysed by phosphoserine phosphatase: serB (I6I69_07865).

Proline biosynthesis, glutamate => proline (module M00015, complete in this genome):
1. L-Glutamate <=> L-Glutamyl 5-phosphate. ATP + L-Glutamate <=> ADP + L-Glutamyl 5-phosphate (R00239, EC 2.7.2.11). Catalysed by glutamate 5-kinase: I6I69_08290.
2. L-Glutamyl 5-phosphate <=> L-Glutamate 5-semialdehyde. L-Glutamate 5-semialdehyde + Orthophosphate + NADP+ <=> L-Glutamyl 5-phosphate + NADPH + H+ (R03313, EC 1.2.1.41). Catalysed by glutamate-5-semialdehyde dehydrogenase: I6I69_08300.
3. L-Glutamate 5-semialdehyde <=> (S)-1-Pyrroline-5-carboxylate. L-Glutamate 5-semialdehyde <=> (S)-1-Pyrroline-5-carboxylate + H2O (R03314). Non-enzymatic.
4. (S)-1-Pyrroline-5-carboxylate <=> L-Proline. L-Proline + NADP+ <=> (S)-1-Pyrroline-5-carboxylate + NADPH + H+ (R01251, EC 1.5.1.2). Catalysed by pyrroline-5-carboxylate reductase: proC (I6I69_03940).

Betaine biosynthesis, choline => betaine (module M00555, complete in this genome):
1. Choline <=> Betaine aldehyde. Choline + Acceptor <=> Betaine aldehyde + Reduced acceptor (R01025, EC 1.1.99.1). Catalysed by choline dehydrogenase: betA (I6I69_06275).
2. Betaine aldehyde <=> Betaine. Betaine aldehyde + NAD+ + H2O <=> Betaine + NADH + 2 H+ (R02565, EC 1.2.1.8). Catalysed by betaine-aldehyde dehydrogenase: I6I69_06295. Alternatively: Betaine aldehyde + NADP+ + H2O <=> Betaine + NADPH + 2 H+ (R02566, EC 1.2.1.8). Catalysed by betaine-aldehyde dehydrogenase: I6I69_06295.

Arginine biosynthesis, ornithine => arginine (module M00844, complete in this genome):
1. Carbamoyl phosphate + L-Ornithine <=> L-Citrulline. Carbamoyl phosphate + L-Ornithine <=> Orthophosphate + L-Citrulline (R01398, EC 2.1.3.3). Catalysed by ornithine carbamoyltransferase: argF (I6I69_10660).
2. L-Citrulline + L-Aspartate <=> N-(L-Arginino)succinate. ATP + L-Citrulline + L-Aspartate <=> AMP + Diphosphate + N-(L-Arginino)succinate (R01954, EC 6.3.4.5). Catalysed by argininosuccinate synthase: I6I69_10670.
3. N-(L-Arginino)succinate <=> L-Arginine + Fumarate. N-(L-Arginino)succinate <=> Fumarate + L-Arginine (R01086, EC 4.3.2.1). Catalysed by argininosuccinate lyase: argH (I6I69_10675).

GDP-Man biosynthesis, Fru-6P => GDP-Man (module M01000, complete in this genome):
1. D-Fructose 6-phosphate <=> D-Mannose 6-phosphate. D-Mannose 6-phosphate <=> D-Fructose 6-phosphate (R00772, EC 5.3.1.8). Catalysed by mannose-6-phosphate isomerase: manA (I6I69_08460).
2. D-Mannose 6-phosphate <=> D-Mannose 1-phosphate (R01818, EC 5.4.2.8). Catalysed by phosphomannomutase: I6I69_08455.
3. D-Mannose 1-phosphate <=> GDP-mannose. GTP + D-Mannose 1-phosphate <=> Diphosphate + GDP-mannose (R00885, EC 2.7.7.13). Catalysed by mannose-1-phosphate guanylyltransferase: I6I69_08435.

Cysteine biosynthesis, serine => cysteine (module M00021, complete in this genome):
1. L-Serine <=> O-Acetyl-L-serine. L-Serine + Acetyl-CoA <=> O-Acetyl-L-serine + CoA (R00586, EC 2.3.1.30). Catalysed by serine O-acetyltransferase: cysE (I6I69_07755).
2. O-Acetyl-L-serine + Hydrogen sulfide <=> L-Cysteine. O-Acetyl-L-serine + Hydrogen sulfide <=> L-Cysteine + Acetate (R00897, EC 2.5.1.47). Catalysed by cysteine synthase: cysK (I6I69_07760).

Proline degradation, proline => glutamate (module M00970, complete in this genome):
1. L-Proline <=> (S)-1-Pyrroline-5-carboxylate. L-Proline + Quinone <=> (S)-1-Pyrroline-5-carboxylate + Hydroquinone (R01253, EC 1.5.5.2). Catalysed by RHH-type transcriptional regulator, proline utilization regulon repressor / proline dehydrogenase / delta 1-pyrroline-5-carboxylate dehydrogenase: I6I69_07040.
2. (S)-1-Pyrroline-5-carboxylate <=> L-Glutamate 5-semialdehyde. L-Glutamate 5-semialdehyde <=> (S)-1-Pyrroline-5-carboxylate + H2O (R03314). Non-enzymatic.
3. L-Glutamate 5-semialdehyde <=> L-Glutamate. L-Glutamate 5-semialdehyde + NADP+ + H2O <=> L-Glutamate + NADPH + H+ (R13148, EC 1.2.1.88). Catalysed by RHH-type transcriptional regulator, proline utilization regulon repressor / proline dehydrogenase / delta 1-pyrroline-5-carboxylate dehydrogenase: I6I69_07040.

beta-Oxidation (module M00087, partly present):
1. Palmitoyl-CoA <=> trans-Hexadec-2-enoyl-CoA. Palmitoyl-CoA + FAD <=> trans-Hexadec-2-enoyl-CoA + FADH2 (R01279, EC 1.3.3.6). Catalysed by acyl-CoA oxidase: I6I69_06670.
2. trans-Hexadec-2-enoyl-CoA <=> (S)-3-Hydroxyhexadecanoyl-CoA. (S)-3-Hydroxyhexadecanoyl-CoA <=> trans-Hexadec-2-enoyl-CoA + H2O (R04738, EC 4.2.1.17). Catalysed by enoyl-CoA hydratase: I6I69_02300.
3. (S)-3-Hydroxyhexadecanoyl-CoA <=> 3-Oxopalmitoyl-CoA. (S)-3-Hydroxyhexadecanoyl-CoA + NAD+ <=> 3-Oxopalmitoyl-CoA + NADH + H+ (R04737, EC 1.1.1.35). Catalysed by 3-hydroxyacyl-CoA dehydrogenase: I6I69_08410.
4. 3-Oxopalmitoyl-CoA <=> Tetradecanoyl-CoA + Acetyl-CoA. Reaction R03991. No gene is listed for this step.
5. Tetradecanoyl-CoA <=> trans-Tetradec-2-enoyl-CoA. Tetradecanoyl-CoA + FAD <=> trans-Tetradec-2-enoyl-CoA + FADH2 (R03990, EC 1.3.3.6). Catalysed by acyl-CoA oxidase: I6I69_06670.
6. trans-Tetradec-2-enoyl-CoA <=> (S)-3-Hydroxytetradecanoyl-CoA. (S)-3-Hydroxytetradecanoyl-CoA <=> trans-Tetradec-2-enoyl-CoA + H2O (R04740, EC 4.2.1.17). Catalysed by enoyl-CoA hydratase: I6I69_02300.
7. (S)-3-Hydroxytetradecanoyl-CoA <=> 3-Oxotetradecanoyl-CoA. (S)-3-Hydroxytetradecanoyl-CoA + NAD+ <=> 3-Oxotetradecanoyl-CoA + NADH (R04739, EC 1.1.1.35). Catalysed by 3-hydroxyacyl-CoA dehydrogenase: I6I69_08410.
8. 3-Oxotetradecanoyl-CoA <=> Lauroyl-CoA + Acetyl-CoA. Reaction R03858. No gene is listed for this step.
9. Lauroyl-CoA <=> 2-trans-Dodecenoyl-CoA. Lauroyl-CoA + FAD <=> 2-trans-Dodecenoyl-CoA + FADH2 (R03857, EC 1.3.3.6). Catalysed by acyl-CoA oxidase: I6I69_06670.
10. 2-trans-Dodecenoyl-CoA <=> (S)-3-Hydroxydodecanoyl-CoA. (S)-3-Hydroxydodecanoyl-CoA <=> 2-trans-Dodecenoyl-CoA + H2O (R04170, EC 4.2.1.17). Catalysed by enoyl-CoA hydratase: I6I69_02300.
11. (S)-3-Hydroxydodecanoyl-CoA <=> 3-Oxododecanoyl-CoA. (S)-3-Hydroxydodecanoyl-CoA + NAD+ <=> 3-Oxododecanoyl-CoA + NADH + H+ (R04741, EC 1.1.1.35). Catalysed by 3-hydroxyacyl-CoA dehydrogenase: I6I69_08410.
12. 3-Oxododecanoyl-CoA <=> Decanoyl-CoA + Acetyl-CoA. Reaction R04742. No gene is listed for this step.
13. Decanoyl-CoA <=> trans-Dec-2-enoyl-CoA. Decanoyl-CoA + FAD <=> trans-Dec-2-enoyl-CoA + FADH2 (R04754, EC 1.3.3.6). Catalysed by acyl-CoA oxidase: I6I69_06670.
14. trans-Dec-2-enoyl-CoA <=> (S)-Hydroxydecanoyl-CoA. (S)-Hydroxydecanoyl-CoA <=> trans-Dec-2-enoyl-CoA + H2O (R04744, EC 4.2.1.17). Catalysed by enoyl-CoA hydratase: I6I69_02300.
15. (S)-Hydroxydecanoyl-CoA <=> 3-Oxodecanoyl-CoA. (S)-Hydroxydecanoyl-CoA + NAD+ <=> 3-Oxodecanoyl-CoA + NADH + H+ (R04743, EC 1.1.1.35). Catalysed by 3-hydroxyacyl-CoA dehydrogenase: I6I69_08410.
16. 3-Oxodecanoyl-CoA <=> Octanoyl-CoA + Acetyl-CoA. Reaction R03778. No gene is listed for this step.
17. Octanoyl-CoA <=> trans-Oct-2-enoyl-CoA. Octanoyl-CoA + FAD <=> trans-Oct-2-enoyl-CoA + FADH2 (R03777, EC 1.3.3.6). Catalysed by acyl-CoA oxidase: I6I69_06670.
18. trans-Oct-2-enoyl-CoA <=> (S)-3-Hydroxyoctanoyl-CoA. (S)-3-Hydroxyoctanoyl-CoA <=> trans-Oct-2-enoyl-CoA + H2O (R04746, EC 4.2.1.17). Catalysed by enoyl-CoA hydratase: I6I69_02300.
19. (S)-3-Hydroxyoctanoyl-CoA <=> 3-Oxooctanoyl-CoA. (S)-3-Hydroxyoctanoyl-CoA + NAD+ <=> 3-Oxooctanoyl-CoA + NADH + H+ (R04745, EC 1.1.1.35). Catalysed by 3-hydroxyacyl-CoA dehydrogenase: I6I69_08410.
20. 3-Oxooctanoyl-CoA <=> Hexanoyl-CoA + Acetyl-CoA. Reaction R04747. No gene is listed for this step.
21. Hexanoyl-CoA <=> trans-Hex-2-enoyl-CoA. Hexanoyl-CoA + FAD <=> trans-Hex-2-enoyl-CoA + FADH2 (R04751, EC 1.3.3.6). Catalysed by acyl-CoA oxidase: I6I69_06670.
22. trans-Hex-2-enoyl-CoA <=> (S)-Hydroxyhexanoyl-CoA. (S)-Hydroxyhexanoyl-CoA <=> trans-Hex-2-enoyl-CoA + H2O (R04749, EC 4.2.1.17). Catalysed by enoyl-CoA hydratase: I6I69_02300.
23. (S)-Hydroxyhexanoyl-CoA <=> 3-Oxohexanoyl-CoA. (S)-Hydroxyhexanoyl-CoA + NAD+ <=> 3-Oxohexanoyl-CoA + NADH + H+ (R04748, EC 1.1.1.35). Catalysed by 3-hydroxyacyl-CoA dehydrogenase: I6I69_08410.
24. 3-Oxohexanoyl-CoA <=> Butanoyl-CoA + Acetyl-CoA. Acetyl-CoA + Butanoyl-CoA <=> CoA + 3-Oxohexanoyl-CoA (R01177, EC 2.3.1.9). Catalysed by acetyl-CoA C-acetyltransferase: I6I69_06665, I6I69_08415.
25. Butanoyl-CoA <=> Crotonoyl-CoA. Butanoyl-CoA + FAD <=> FADH2 + Crotonoyl-CoA (R01175, EC 1.3.3.6). Catalysed by acyl-CoA oxidase: I6I69_06670.
26. Crotonoyl-CoA <=> (S)-3-Hydroxybutanoyl-CoA. (S)-3-Hydroxybutanoyl-CoA <=> Crotonoyl-CoA + H2O (R03026, EC 4.2.1.17). Catalysed by enoyl-CoA hydratase: I6I69_02300.
